One subsystem of Path2Models BMID000000141418, a genome-scale metabolic model of Dehalococcoides ethenogenes (strain 195): 3 reactions.
The model assigns no subsystems; reactions are grouped by the KEGG pathway of their KEGG reaction, so a group may be only a fragment of its pathway. Arrows are two-way because the pipeline did not curate directions.

1. R05297, EC 4.2.1.132, 4.2.1.80
   2-Hydroxy-cis-hex-2,4-dienoate + H2O ⇌ 4-hydroxy-2-oxohexanoate  (intracellular)

2. R05298, EC 4.1.3.-, 4.1.3.39
   pyruvate + propanal ⇌ 4-hydroxy-2-oxohexanoate  (intracellular)

3. acetaldehyde:NAD+ oxidoreductase (CoA-acetylating), EC 1.2.1.10
   H(+) + NADH(2-) + acetyl-CoA(4-) ⇌ CoA + acetaldehyde + NAD(+)  (intracellular)

Subsystem: Xylene degradation